KBase model GCF_000218875.1: Citrate cycle (TCA cycle)
Organism: Zymomonas mobilis subsp. pomaceae ATCC 29192
8 reactions and 7 genes.
The model file names no subsystems; reactions are grouped by the subsystem or pathway that their identifiers have in BiGG, VMH, KEGG or MetaCyc, so a group may be only a fragment of its pathway.

1. (S)-malate:NAD+ oxidoreductase (rxn00248_c0), EC 1.1.1.299, 1.1.1.37
   NAD + L-Malate ⇌ NADH + Oxaloacetate + H+  (cytosol)
   Genes: ZYMOP_RS05550

2. acetyl-CoA:oxaloacetate C-acetyltransferase (thioester-hydrolysing) (rxn00256_c0), EC 2.3.3.1, 2.3.3.16, 2.3.3.3
   H2O + Acetyl-CoA + Oxaloacetate → CoA + H+ + Citrate  (cytosol)
   Genes: ZYMOP_RS06080

3. citrate hydro-lyase (cis-aconitate-forming) (rxn00974_c0), EC 4.2.1.3, 4.2.1.4
   Citrate ⇌ H2O + cis-Aconitate  (cytosol)
   Genes: ZYMOP_RS03465

4. isocitrate hydro-lyase (cis-aconitate-forming) (rxn01388_c0), EC 4.2.1.3
   Isocitrate ⇌ H2O + cis-Aconitate  (cytosol)
   Genes: ZYMOP_RS03465

5. Succinate:CoA ligase (ADP-forming) (rxn00285_c0), EC 6.2.1.5
   ATP + CoA + Succinate ⇌ ADP + Phosphate + Succinyl-CoA  (cytosol)
   Genes: ZYMOP_RS03345 and ZYMOP_RS08370

6. (S)-malate hydro-lyase (fumarate-forming) (rxn00799_c0), EC 4.2.1.2
   L-Malate ⇌ H2O + Fumarate  (cytosol)
   Genes: ZYMOP_RS00165

7. Isocitrate:NADP+ oxidoreductase (decarboxylating) (rxn01387_c0), EC 1.1.1.42
   NADP + Isocitrate ⇌ NADPH + H+ + Oxalosuccinate  (cytosol)
   Genes: ZYMOP_RS03460

8. oxalosuccinate carboxy-lyase (2-oxoglutarate-forming) (rxn00199_c0), EC 1.1.1.42, 4.1.1.-
   H+ + Oxalosuccinate → CO2 + 2-Oxoglutarate  (cytosol)
   Genes: ZYMOP_RS03460

Genes: ZYMOP_RS03460, ZYMOP_RS05550, ZYMOP_RS03345, ZYMOP_RS08370, ZYMOP_RS00165, ZYMOP_RS03465, ZYMOP_RS06080